Nitrogen cycle - Klebsiella electrica
KEGG pathway ree01310
Organism: Klebsiella electrica (Prokaryotes > Bacteria > Enterobacteria > Klebsiella)
Genes are placed on KEGG's reference pathway by orthology. The organism may not use every step.
Class: Pathway map

Dissimilatory nitrate reduction, nitrate => ammonia (module M00530, complete in this genome)
1) Nitrate => Nitrite. Nitrite + Acceptor + H2O <=> Nitrate + Reduced acceptor (R00798, EC 1.7.99.-). Catalysed by nitrate reductase / nitrite oxidoreductase, alpha subunit: narG (electrica_02052); nitrate reductase / nitrite oxidoreductase, beta subunit: narH (electrica_02053); assimilatory nitrate reductase catalytic subunit: nasA (electrica_02047); nitrate reductase gamma subunit: narI (electrica_02055). Alternatively: Nitrate + Hydroquinone <=> Nitrite + Quinone + H2O (R09497, EC 1.7.5.1). Catalysed by nitrate reductase / nitrite oxidoreductase, alpha subunit: narG; nitrate reductase / nitrite oxidoreductase, beta subunit: narH; nitrate reductase gamma subunit: narI.
2) Nitrite => Ammonia. Ammonia + 3 NAD+ + 2 H2O <=> Nitrite + 3 NADH + 3 H+ (R00787, EC 1.7.1.15, 1.7.1.4). Catalysed by nitrite reductase [NAD(P)H]: nasD_2 (electrica_02046); nitrite reductase (NADH) large subunit: nasD_1 (electrica_00351); nitrite reductase (NADH) small subunit: nirD (electrica_00350).

Further reactions
- Nitrogen => Ammonia. 16 ATP + Nitrogen + 8 Reduced ferredoxin + 8 H+ + 16 H2O <=> 16 Orthophosphate + 16 ADP + 8 Oxidized ferredoxin + 2 Ammonia + Hydrogen (R05185, EC 1.18.6.1). Catalysed by nitrogenase molybdenum-iron protein alpha chain: nifD_1 (electrica_03293); nitrogenase iron protein NifH: nifH (electrica_03292); nitrogenase molybdenum-iron protein beta chain: nifK_1 (electrica_03294).

Modules complete in this genome
- Assimilatory nitrate reduction, nitrate => ammonia (M00531)
- Dissimilatory nitrate reduction, nitrate => ammonia (M00530)
- Nitrogen fixation, nitrogen => ammonia (M00175)
